Taurine and hypotaurine metabolism - Hydrogenophaga sp. PAMC20947
KEGG pathway hyc00430
Organism: Hydrogenophaga sp. PAMC20947 (Prokaryotes > Bacteria > Betaproteobacteria > Hydrogenophaga)
The steps and any description are KEGG's general ones. This genome's genes are matched to them by orthology.
Class: Metabolism > Metabolism of other amino acids

Phosphate acetyltransferase-acetate kinase pathway, acetyl-CoA => acetate (module M00579, complete in this genome):
(1) Acetyl-CoA <=> Acetyl phosphate. Acetyl-CoA + Orthophosphate <=> CoA + Acetyl phosphate (R00230, EC 2.3.1.8). Catalysed by phosphate acetyltransferase: E5678_18815.
(2) Acetyl phosphate <=> Acetate. ATP + Acetate <=> ADP + Acetyl phosphate (R00315, EC 2.7.2.1). Catalysed by acetate kinase: E5678_18810.

Further reactions:
* L-Glutamate => 2-Oxoglutarate. L-Glutamate + NAD+ + H2O <=> 2-Oxoglutarate + Ammonia + NADH + H+ (R00243, EC 1.4.1.2). Catalysed by glutamate dehydrogenase: E5678_09260.
* Taurine => 5-L-Glutamyl-taurine. (5-L-Glutamyl)-peptide + Taurine <=> Peptide + 5-L-Glutamyl-taurine (R01687, EC 2.3.2.2). Catalysed by gamma-glutamyltranspeptidase / glutathione hydrolase: E5678_08625.

Modules complete in this genome:
* Phosphate acetyltransferase-acetate kinase pathway, acetyl-CoA => acetate (M00579)
